Carbohydrates and related molecules in an organism or community that the file does not name
Subsystem of SRR9220342.asm1 (Gibbons-Lab/2021_microbiome_course_data), a genome-scale metabolic model of an organism or community that the file does not name. It holds 17 reactions and 15 genes.
The model file names no subsystems; reactions are grouped by the subsystem or pathway that their identifiers have in BiGG, VMH, KEGG or MetaCyc, so a group may be only a fragment of its pathway.

1. Aldehyde dehydrogenase  propanal  NAD (ALDD3)
   H2O + NAD+ + Propanal → 2 H+ + NADH + Propionate (n-C3:0)  (cytosol)
   Genes: k141_103_7
   MetaNetX MNXR95751

2. Aldehyde dehydrogenase  aminoacetaldehyde  NAD (ALDD31_1)
   Aminoacetaldehyde C2H5NO + H2O + NAD+ → Glycine + 2 H+ + NADH  (cytosol)
   Genes: k141_103_7
   MetaNetX MNXR95752

3. Aldehyde dehydrogenase  pentanal  NAD (ALDD5), EC 1.2.1.19, 1.2.1.24, 1.2.1.3
   H2O + NAD+ + Pentanal → 2 H+ + NADH + Pentanoate  (cytosol)
   Genes: k141_103_7
   MetaNetX MNXR95757

4. Aldehyde dehydrogenase  hexanal  NAD (ALDD6), EC 1.2.1.3, 1.2.1.36, 1.2.1.48, 1.2.1.5
   H2O + Hexanal + NAD+ → 2 H+ + Hexanoate (n-C6:0) + NADH  (cytosol)
   Genes: k141_103_7
   MetaNetX MNXR95758

5. Beta glucosidase  cellobiose (BG_CELLB), EC 3.2.1.21, 3.2.1.74
   Cellobiose + H2O → 2 D-Glucose  (extracellular space)
   Genes: k141_39_27 or k141_61_42
   KEGG R00306, R06104; MetaNetX MNXR96241

6. Beta glucosidase  methyl alpha D glucoside (BG_MADG), EC 3.2.1.21
   H2O + Alpha Methyl D glucoside → D-Glucose + Methanol  (extracellular space)
   Genes: k141_39_27
   MetaNetX MNXR142673

7. Beta glucosidase (BG_MBDG), EC 3.2.1.21
   H2O + Beta Methylglucoside → D-Glucose + Methanol  (extracellular space)
   Genes: k141_39_27
   MetaNetX MNXR96248

8. Galactarate dehydratase (GALCTD_1), EC 4.2.1.42
   D Galactarate → 5 Dehydro 4 deoxy D glucarate + H2O  (cytosol)
   Genes: k141_162_58
   Rhea 16005, 16006; KEGG R05608; MetaNetX MNXR99955

9. 5 dehydro 4 deoxyglucarate aldolase (GLCRAL_1), EC 4.1.2.20
   5 Dehydro 4 deoxy D glucarate → 2 Hydroxy 3 oxopropanoate + Pyruvate  (cytosol)
   Rhea 27726, 27727; KEGG R02754; MetaNetX MNXR100219

10. 2 hydroxy 3 oxopropionate reductase  NAD (HOXPRx), EC 1.1.1.60
   (R)-Glycerate + NAD+ ⇌ 2 Hydroxy 3 oxopropanoate + H+ + NADH  (cytosol)
   Genes: k141_162_55
   Rhea 18845, 18846; KEGG R01745; MetaNetX MNXR100682

11. Glucarate dehydratase (GLCRD_1), EC 4.2.1.40
   D-Glucarate → 5 Dehydro 4 deoxy D glucarate + H2O  (cytosol)
   Genes: k141_143_78
   Rhea 14573, 14574; KEGG R02752; MetaNetX MNXR100220

12. Glyoxalate carboligase (GLXCBL), EC 4.1.1.47
   2 Glyoxylate + H+ → 2 Hydroxy 3 oxopropanoate + CO2  (cytosol)
   Genes: k141_236_104
   Rhea 10136, 10137; KEGG R00013; MetaNetX MNXR100303

13. Inositol catabolic reactions  lumped (INSCR)
   2-Inosose + ATP → ADP + Dihydroxyacetone phosphate + 2 H+ + Malonate semialdehyde  (cytosol)
   Genes: k141_162_69 and k141_27_8
   MetaNetX MNXR100843

14. Methyl cis aconitase (MCA)
   2-Methylcitrate ⇌ Methylisocitrate  (cytosol)
   Genes: k141_103_32
   MetaNetX MNXR95385

15. B phosphoglucomutase (PGMT_B), EC 5.4.2.6
   Beta D glucose 6 phosphate ⇌ Beta D Glucose 1 phosphate  (cytosol)
   Genes: k141_124_43 or k141_31_73
   Rhea 20113, 20114; KEGG R02728; MetaNetX MNXR102549

16. Salicin 6 phosphate glucohydrolase (S6PG), EC 3.2.1.86
   H2O + Salicin 6-phosphate → 2 Hydroxymethyl phenol + D-Glucose 6-phosphate  (cytosol)
   Genes: k141_187_227 or k141_234_9 or k141_61_42 or (k141_187_227 and k141_61_42)
   MetaNetX MNXR95104

17. Tartrate decarboxylase (TARTDC), EC 4.1.1.73
   H+ + L-tartrate → CO2 + (R)-Glycerate  (cytosol)
   Genes: k141_187_163
   Rhea 13317, 13318; KEGG R01751; MetaNetX MNXR104719

Genes: k141_103_7, k141_39_27, k141_61_42, k141_162_58, k141_143_78, k141_236_104, k141_162_55, k141_162_69, k141_27_8, k141_103_32, k141_124_43, k141_31_73, k141_187_227, k141_234_9, k141_187_163